Lactobacillus paracasei subsp. paracasei Lpp223 (Tjmoutinho/Lactobacillus), a genome-scale metabolic model of Lacticaseibacillus paracasei subsp. paracasei Lpp223: subsystems with one or two reactions
The model file names no subsystems; reactions are grouped by the subsystem or pathway that their identifiers have in BiGG, VMH, KEGG or MetaCyc, so a group may be only a fragment of its pathway.

Biosynthesis of siderophore group nonribosomal peptides
- H2O + Isochorismate -> Pyruvate + 2,3-Dihydroxy-2,3-dihydrobenzoate in the cytosol. Isochorismate pyruvate-hydrolase (EC 3.3.2.1), encoded by 1256224_._3_._peg_._2235.

Limonene and pinene degradation
- H2O + NAD + trans-2-Methyl-5-isopropylhexa-2,5-dienal <-> NADH + 2 H+ + trans-2-Methyl-5-isopropylhexa-2,5-dienoic acid in the cytosol. trans-2-Methyl-5-isopropylhexa-2,5-dienal dehydrogenase (EC 1.2.1.-), encoded by 1256224_._3_._peg_._446.
- H2O + NAD + cis-2-Methyl-5-isopropylhexa-2,5-dienal <-> NADH + 2 H+ + cis-2-Methyl-5-isopropylhexa-2,5-dienoic acid in the cytosol. cis-2-Methyl-5-isopropylhexa-2,5-dienal dehydrogenase (EC 1.2.1.-), encoded by 1256224_._3_._peg_._446.

S-adenosyl-L-methionine cycle I
- S-Ribosylhomocysteine -> Homocysteine + 4-5-dihydroxy-2-3-pentanedione in the cytosol. S-ribosylhomocysteine lyase (EC 4.4.1.21), encoded by 1256224_._3_._peg_._258.

superpathway of purines degradation in plants
- H2O + H+ + Guanosine <-> NH3 + Xanthosine in the cytosol. Guanosine aminohydrolase (EC 3.5.4.15), encoded by 1256224_._3_._peg_._1481.

glycerol-3-phosphate to cytochrome bo oxidase electron transfer
- Glycerol-3-phosphate + Ubiquinone-8 -> Glycerone-phosphate + Ubiquinol-8 in the cytosol. sn-glycerol 3-phosphate:ubiquinone-8 oxidoreductase (EC 1.1.5.3, 1.1.99.5), encoded by 1256224_._3_._peg_._2964 or 1256224_._3_._peg_._2965.
- Glycerol-3-phosphate + 2-Demethylmenaquinone 8 <-> Glycerone-phosphate + 2-Demethylmenaquinol 8 in the cytosol. anaerobic glycerol-3-phosphate dehydrogenase (EC 1.1.5.3, 1.1.99.5), encoded by 1256224_._3_._peg_._2964 or 1256224_._3_._peg_._2965.

superpathway of (Kdo)2-lipid A biosynthesis
- D-Arabinose5-phosphate <-> D-Ribulose5-phosphate in the cytosol. D-arabinose-5-phosphate aldose-ketose-isomerase (EC 5.3.1.13), encoded by 1256224_._3_._peg_._996.

(aminomethyl)phosphonate degradation
- H2O + PPi -> 2 Phosphate + H+ in the cytosol. diphosphate phosphohydrolase (EC 3.6.1.1), encoded by 1256224_._3_._peg_._1496 or (1256224_._3_._peg_._1764 or 1256224_._3_._peg_._1765).

Phosphonate and phosphinate metabolism
- CTP + Ciliatine <-> PPi + H+ + CMPciliatine in the cytosol. CTP:ethanolamine-phosphate cytidylyltransferase (EC 2.7.7.14), encoded by 1256224_._3_._peg_._1618.

2-deoxy-D-glucose 6-phosphate degradation
- NAD + 2-Deoxy-D-gluconate <-> NADH + H+ + 3-Dehydro-2-deoxy-D-gluconate in the cytosol. 2-deoxy-D-gluconate 3-dehydrogenase (EC 1.1.1.125), encoded by 1256224_._3_._peg_._997.

pyruvate fermentation to opines
- H2O + NAD + beta-Alanopine <-> NADH + Pyruvate + H+ + beta-Alanine in the cytosol. N-(D-1-carboxyethyl)-beta-alanine:NAD+ oxidoreductase (beta-alanine-forming) (EC 1.5.1.26), encoded by 1256224_._3_._peg_._1525.

Phenylalanine metabolism
- NAD + CoA + Acetaldehyde <-> NADH + Acetyl-CoA + H+ in the cytosol. acetaldehyde:NAD+ oxidoreductase (CoA-acetylating) (EC 1.2.1.10), encoded by 1256224_._3_._peg_._251.
- 2-Oxoglutarate + L-Phenylalanine <-> L-Glutamate + Phenylpyruvate in the cytosol. L-Phenylalanine:2-oxoglutarate aminotransferase (EC 2.6.1.1, 2.6.1.5, 2.6.1.57), encoded by (1256224_._3_._peg_._1327 or 1256224_._3_._peg_._2757) or (1256224_._3_._peg_._1483 or 1256224_._3_._peg_._2666).

Fatty Acid Degradation
- 2 Acetyl-CoA <-> CoA + Acetoacetyl-CoA in the cytosol. Acetyl-CoA:acetyl-CoA C-acetyltransferase (EC 2.3.1.9), encoded by 1256224_._3_._peg_._1163 or 1256224_._3_._peg_._1163.
- NAD + 1-Alcohol <-> NADH + H+ + RCHO in the cytosol. primary_alcohol:NAD+ oxidoreductase (EC 1.1.1.1, 1.1.1.71), encoded by 1256224_._3_._peg_._1440 or 1256224_._3_._peg_._251.

Steroid biosynthesis
- S-Adenosyl-L-methionine + Cycloartenol <-> S-Adenosyl-homocysteine + H+ + 24-Methylenecycloartanol in the cytosol. rxn07312 (EC 2.1.1.41), encoded by 1256224_._3_._peg_._1526.
- S-Adenosyl-L-methionine + Zymosterol <-> S-Adenosyl-homocysteine + H+ + Fecosterol in the cytosol. S-Adenosyl-L-methionine:zymosterol C-methyltransferase (EC 2.1.1.41), encoded by 1256224_._3_._peg_._1526.

fructan biosynthesis
- 2 Sucrose <-> D-Glucose + 1F-beta-D-Fructosylsucrose in the cytosol. sucrose:sucrose 1'-beta-D-fructosyltransferase (EC 2.4.1.99), encoded by 1256224_._3_._peg_._2223 or 1256224_._3_._peg_._83.

glycerol degradation I
- Glycerol [cytosol] <-> Glycerol [extracellular]. glycerol transport in/out via diffusion reversible, encoded by 1256224_._3_._peg_._224 or 1256224_._3_._peg_._2966 or 1256224_._3_._peg_._67.

citrate lyase activation
- ATP + Dephospho-CoA <-> Adenine + 2'-(5''-triphosphoribosyl)-3'-dephospho-CoA in the cytosol. ATP:3'-dephospho-CoA 5-triphosphoribosyltransferase (EC 2.4.2.52, 2.7.8.25), encoded by 1256224_._3_._peg_._2741.

Clavulanic acid biosynthesis
- L-Arginine + Glyceraldehyde3-phosphate <-> Phosphate + H+ + L-N2-(2-Carboxyethyl)arginine in the cytosol. rxn03762 (EC 2.5.1.66), encoded by 1256224_._3_._peg_._377.

Synthesis and degradation of ketone bodies
- H2O + Acetyl-CoA + Acetoacetyl-CoA -> CoA + H+ + HMG-CoA in the cytosol. acetyl-CoA:acetoacetyl-CoA C-acetyltransferase (thioester-hydrolysing, carboxymethyl-forming) (EC 2.3.3.10, 4.1.3.5), encoded by 1256224_._3_._peg_._1161.

Arachidonic acid metabolism
- 2 GSH + 15(S)-HPETE <-> H2O + Oxidized glutathione + 15(S)-HETE in the cytosol. Glutathione: 15-HPETE oxidoreductase (EC 1.11.1.9), encoded by 1256224_._3_._peg_._2263.
- 2 GSH + 5(S)-HPETE <-> H2O + Oxidized glutathione + 5-HETE in the cytosol. Glutathione: 5-HPETE oxidoreductase (EC 1.11.1.9), encoded by 1256224_._3_._peg_._2263.

Ether lipid metabolism
- CMP + 2 H+ + Plasmenylethanolamine <-> CDPethanolamine + 1-Alkenyl-2-acylglycerol in the cytosol. rxn07261 (EC 2.7.8.1), encoded by 1256224_._3_._peg_._1742.
- CDPethanolamine + 1-Alkyl-2-acylglycerol <-> CMP + 2 H+ + 1-Alkyl-2-acylglycerophosphoethanolamine in the cytosol. CDPethanolamine:1-alkyl-2-acylglycerol ethanolaminephosphotransferase (EC 2.7.8.1), encoded by 1256224_._3_._peg_._1742.

Lipoic acid metabolism
- ATP + Lipoate <-> PPi + Lipoyl-AMP in the cytosol. ATP:lipoate adenylyltransferase (EC 2.7.7.63), encoded by 1256224_._3_._peg_._2098.

succinoglycan biosynthesis
- UDP-galactose + Undecaprenylphosphate <-> UMP + alpha-D-Galactosyl-diphosphoundecaprenol in the cytosol. UDP galactose:undecaprenyl-phosphate galactose phosphotransferase (EC 2.7.8.6), encoded by 1256224_._3_._peg_._2552 or 1256224_._3_._peg_._2554.

Selenocompound metabolism
- H+ + Selenophosphate + L-Seryl-tRNA(Sec) <-> Phosphate + L-Selenocysteinyl-tRNA(Sec) in the cytosol. selenophosphate:L-seryl-tRNASec selenium transferase (EC 2.9.1.1), encoded by 1256224_._3_._peg_._1624 or 1256224_._3_._peg_._1947.

superoxide radicals degradation
- 2 H+ + 2 O2- -> O2 + H2O2 in the cytosol. Superoxide:superoxide oxidoreductase (EC 1.15.1.1), encoded by 1256224_._3_._peg_._3079.

Polycyclic aromatic hydrocarbon degradation
- H2O + NAD + 1-Hydroxy-2-naphthaldehyde <-> NADH + 2 H+ + 1-Hydroxy-2-naphthoate in the cytosol. rxn03921 (EC 1.2.1.-), encoded by 1256224_._3_._peg_._446.
- H2O + NAD + o-Formylbenzoic acid <-> NADH + 2 H+ + Phthalate in the cytosol. 2-formylbenzoate:NAD+ oxidoreductase (EC 1.2.1.78), encoded by 1256224_._3_._peg_._446.

Lysine degradation
- 2-Oxo-6-aminocaproate -> H2O + H+ + delta1-Piperideine-2-carboxylate in the cytosol. 6-Amino-2-oxohexanoate cyclation, no gene assigned.
- H2O + NADP + Lysopine <-> NADPH + Pyruvate + L-Lysine + H+ in the cytosol. N2-(D-1-carboxylethyl)-L-lysine:NADP+ oxidoreductase (L-lysine-forming) (EC 1.5.1.16), encoded by 1256224_._3_._peg_._87.

Flavone and flavonol biosynthesis
- S-Adenosyl-L-methionine + Apigenin <-> S-Adenosyl-homocysteine + H+ + Acacetin in the cytosol. S-Adenosyl-L-methionine:5,7,4'-trihydroxyflavone 4'-O-methyltransferase (EC 2.1.1.75), encoded by 1256224_._3_._peg_._2825.

rubber biosynthesis
- Isopentenyldiphosphate + Farnesyldiphosphate -> PPi + H+ + trans,trans,cis-Geranylgeranyl diphosphate in the cytosol. Farnesyl diphosphate:Isopentenyl diphosphate farnesyl cistransferase (EC 2.5.1.-), encoded by 1256224_._3_._peg_._1833.

Nitrogen metabolism
- H2O + NADP + Nitrite <-> NADPH + H+ + Nitrate in the cytosol. nitrite:NADP+ oxidoreductase (EC 1.7.1.2, 1.7.1.3), encoded by 1256224_._3_._peg_._1247.

sophoraflavanone G biosynthesis
- DMAPP + Leachianone G <-> PPi + H+ + Sophoraflavanone G in the cytosol. dimethylallyl-diphosphate:leachianone-G 2''-dimethylallyltransferase (EC 2.5.1.71), encoded by 1256224_._3_._peg_._1551.

glycerol degradation V
- Phosphoenolpyruvate + Glycerone <-> Pyruvate + Glycerone-phosphate in the cytosol. Phosphoenolpyruvate:glycerone phosphotransferase (EC 2.7.1.121), encoded by 1256224_._3_._peg_._874 or 1256224_._3_._peg_._874 or 1256224_._3_._peg_._873 or 1256224_._3_._peg_._872.

heterolactic fermentation
- NAD + 6-Phospho-D-gluconate <-> NADH + CO2 + D-Ribulose5-phosphate in the cytosol. rxn11040 (EC 1.1.1.343, 1.1.1.44), encoded by 1256224_._3_._peg_._1610 or 1256224_._3_._peg_._2879.

ATP biosynthesis
- ADP [cytosol] + Phosphate [cytosol] + 4 H+ [extracellular] <-> H2O [cytosol] + ATP [cytosol] + 3 H+ [cytosol]. F(1)-ATPase (EC 3.6.3.14, 7.1.2.2), encoded by 1256224_._3_._peg_._2732 and 1256224_._3_._peg_._2733 and 1256224_._3_._peg_._2734 and 1256224_._3_._peg_._2735 and 1256224_._3_._peg_._2736.

D-Alanine metabolism
- L-Alanine <-> D-Alanine in the cytosol. alanine racemase (EC 5.1.1.1), encoded by 1256224_._3_._peg_._387 or 1256224_._3_._peg_._2893.
- ATP + 2 D-Alanine -> ADP + Phosphate + H+ + Ala-Ala in the cytosol. D-AlanineD-Alanine ligase (ADP-forming) (EC 6.3.2.4), no gene assigned.

Lipopolysaccharide biosynthesis
- CTP + KDO -> PPi + H+ + CMP-KDO in the cytosol. CTP:3-deoxy-D-manno-octulosonate cytidylyltransferase (EC 2.7.7.38), encoded by 1256224_._3_._peg_._1832.

superpathway of methylglyoxal degradation
- D-Lactate + Ubiquinone-8 -> Pyruvate + Ubiquinol-8 in the cytosol. D-lactate dehydrogenase (EC 1.1.-.-, 1.1.2.4, 1.1.5.-), encoded by 1256224_._3_._peg_._1081 or 1256224_._3_._peg_._1328 or 1256224_._3_._peg_._59.

dibenzothiophene desulfurization
- H2O + 2'-Hydroxybiphenyl-2-sulfinate <-> Sulfite + 2-Biphenylol in the cytosol. 2'-hydroxybiphenyl-2-sulfinate sulfohydrolase (EC 3.13.1.3), encoded by 1256224_._3_._peg_._1264 or 1256224_._3_._peg_._1942.

lactose degradation II
- H2O + 3-Ketolactose <-> beta-D-Glucose + 3-Keto-beta-D-galactose in the cytosol. 3-Ketolactose galactohydrolase (EC 3.2.1.23), encoded by 1256224_._3_._peg_._2498.

Carotenoid biosynthesis
- Violaxanthin <-> Neoxanthin in the cytosol. violaxanthin-neoxanthin isomerase (epoxide-opening) (EC 5.3.99.9), encoded by 1256224_._3_._peg_._1978 or 1256224_._3_._peg_._2067.
- 9'-cis-Neoxanthin <-> 9-cis-Violaxanthin in the cytosol. violaxanthin-neoxanthin isomerase (epoxide-opening) (EC 5.3.99.9), encoded by 1256224_._3_._peg_._1978 or 1256224_._3_._peg_._2067.

Cyanoamino acid metabolism
- (Z)-Phenylacetaldehyde oxime <-> H2O + Benzyl cyanide in the cytosol. (Z)-phenylacetaldehyde-oxime hydro-lyase (EC 4.99.1.7), encoded by 1256224_._3_._peg_._387.

ophiobolin F biosynthesis
- Isopentenyldiphosphate + Geranylgeranyl diphosphate -> PPi + H+ + pendp in the cytosol. geranylgeranyl-diphosphate:isopentenyl-diphosphate transtransferase (EC 2.5.1.81), encoded by (1256224_._3_._peg_._1315 or 1256224_._3_._peg_._2018) or 1256224_._3_._peg_._2019.

Metabolism of xenobiotics by cytochrome P450
- NADH + H+ + Chloral hydrate <-> H2O + NAD + Trichloroethanol in the cytosol. Trichloroethanol:NAD+ oxidoreductase (EC 1.1.1.1), encoded by 1256224_._3_._peg_._1440 or 1256224_._3_._peg_._251.

Glycosphingolipid biosynthesis - ganglio series
- CMP-N-acetylneuraminate + GM3 <-> CMP + H+ + GD3 in the cytosol. CMP-N-acetylneuraminate:alpha-N-acetylneuraminyl-2,3-beta-D-galactoside alpha-2,8-N-acetylneuraminyltransferase (EC 2.4.99.8), encoded by 1256224_._3_._peg_._1572.
- H2O + GM1 <-> Galactose + GM2 in the cytosol. D-Galactosyl-N-acetyl-D-galactosaminyl-(N-acetylneuraminyl)-D- galactosyl-D-glucosylceramide galactohydrolase (EC 3.2.1.23), encoded by 1256224_._3_._peg_._2498.

Benzoate degradation
- H+ + 4-Carboxymuconolactone -> CO2 + 3-oxoadipate-enol-lactone in the cytosol. 4-Carboxymuconolactone carboxy-lyase (EC 4.1.1.44), encoded by 1256224_._3_._peg_._1033 or 1256224_._3_._peg_._1034.
- H2O + NAD + CO2 + Quinol -> NADH + O2 + 2 H+ + 4-Hydroxybenzoate in the cytosol. 4-hydroxybenzoate,NADH:oxygen oxidoreductase (1-hydroxylating, decarboxylating) (EC 1.14.13.64), no gene assigned.

long-chain fatty acid activation
- ATP + CoA + ocdca -> PPi + AMP + H+ + strcoa in the cytosol. acyl-coenzyme A ligase (EC 6.2.1.3), encoded by 1256224_._3_._peg_._1361.
- ATP + CoA + Myristic acid -> PPi + AMP + H+ + Myristoyl-CoA in the cytosol. acyl-coenzyme A ligase (EC 6.2.1.3), encoded by 1256224_._3_._peg_._1361.

vicianin bioactivation
- Mandelonitrile + Vicianose <-> H2O + (R)-Vicianin in the cytosol. rxn02604 (EC 3.2.1.119), encoded by 1256224_._3_._peg_._1009.

L-lysine biosynthesis V
- NADPH + H+ + N2-Acetyl-L-aminoadipyl-delta-phosphate -> NADP + Phosphate + N2-Acetyl-L-aminoadipate semialdehyde in the cytosol. rxn04658 (EC 1.2.1.-), encoded by 1256224_._3_._peg_._446.

superpathway of cytosolic glycolysis (plants), pyruvate dehydrogenase and TCA cycle
- NAD + CoA + 2-Oxoglutarate <-> NADH + CO2 + Succinyl-CoA in the cytosol. 2-Oxoglutarate dehydrogenase complex (EC 1.2.1.M9, 1.2.4.2, 1.8.1.4), encoded by 1256224_._3_._peg_._863.

Drug metabolism - other enzymes
- PRPP + 5-FU <-> PPi + 5-Fluorouridine monophosphate in the cytosol. 5-fluorouridine monophosphate:diphosphate phospho-alpha-D-ribosyl-transferase (EC 2.4.2.10), encoded by 1256224_._3_._peg_._1217.
- H2O + H+ + 5'-Deoxy-5-fluorocytidine <-> NH3 + Doxifluridine in the cytosol. 5'-deoxy-5-fluorocytidine aminohydrolase (EC 3.5.4.5), encoded by 1256224_._3_._peg_._1569.

C5-Branched dibasic acid metabolism
- CO2 + 2-Oxobutyrate <-> H+ + Methyloxaloacetate in the cytosol. methyloxaloacetate carboxy-lyase (2-oxobutanoate-forming) (EC 4.1.1.3), encoded by 1256224_._3_._peg_._2748 or 1256224_._3_._peg_._2749.

Tyrosine metabolism
- O2 + 2 p-hydroxyphenylpyruvate <-> 2 CO2 + 2 4-Hydroxyphenylacetate in the cytosol. 4-Hydroxyphenylpyruvate:oxygen oxidoreductase (decarboxylating) (EC 1.2.3.13), encoded by 1256224_._3_._peg_._1159 or 1256224_._3_._peg_._1864.
- NAD + 3,4-Dihydroxyphenylethyleneglycol <-> NADH + H+ + 3,4-Dihydroxymandelaldehyde in the cytosol. 3,4-Dihydroxyphenylethyleneglycol:NAD+ oxidoreductase (EC 1.1.1.1), encoded by 1256224_._3_._peg_._1440 or 1256224_._3_._peg_._251.

sedoheptulose bisphosphate bypass
- ATP + Sedoheptulose7-phosphate <-> ADP + H+ + Sedoheptulose 1,7-bisphosphate in the cytosol. ATP:Sedoheptulose 7-phosphate 1-phosphotransferase (EC 2.7.1.11), encoded by 1256224_._3_._peg_._2637 or 1256224_._3_._peg_._1025.

Polyketide sugar unit biosynthesis
- dTDP-4-amino-4,6-dideoxy-D-glucose <-> NH3 + dTDP-3-oxo-4,6-dideoxy-D-glucose in the cytosol. dTDP-4-amino-4,6-dideoxy-D-glucose ammonia-lyase(dTDP-3-oxo-4,6-dideoxy-D-glucose-forming) (EC 4.3.1.-), encoded by 1256224_._3_._peg_._500.

pentose phosphate pathway (oxidative branch) I
- NADP + D-glucose-6-phosphate <-> NADPH + H+ + 6-phospho-D-glucono-1-5-lactone in the cytosol. D-glucose-6-phosphate:NADP+ 1-oxidoreductase (EC 1.1.1.363, 1.1.1.49), encoded by 1256224_._3_._peg_._249.

2'-deoxymugineic acid phytosiderophore biosynthesis
- 3 S-Adenosyl-L-methionine <-> 4 H+ + 3 5-Methylthioadenosine + Nicotianamine in the cytosol. S-adenosyl-L-methionine:S-adenosyl-L-methionine 3-amino-3-carboxypropyltransferase (EC 2.5.1.43), encoded by 1256224_._3_._peg_._818.

superpathway of pentose and pentitol degradation
- D-Arabinonate <-> H2O + 2-Dehydro-3-deoxy-D-xylonate in the cytosol. D-Arabinonate hydro-lyase (EC 4.2.1.5), encoded by 1256224_._3_._peg_._877.

superpathway of chorismate metabolism
- 1-4-Dihydroxy-2-naphthoate + Farnesylfarnesylgeraniol -> CO2 + PPi + 2-Demethylmenaquinol 8 in the cytosol. 1,4-dihydroxy-2-naphthoate octaprenyltransferase (EC 2.5.1.74), no gene assigned.
- S-Adenosyl-L-methionine + 2-Demethylmenaquinol 8 -> S-Adenosyl-homocysteine + H+ + Menaquinol 8 in the cytosol. S-adenosylmethione:2-demthylmenaquinole methyltransferase (menaquinone 8) (EC 2.1.1.163), no gene assigned.

poly(ribitol phosphate) wall teichoic acid biosynthesis I (B. subtilis)
- UDP-N-acetyl-D-mannosamine + Undecaprenyl diphospho N-acetyl-glucosamine -> UDP + N-Acetyl-beta-D-mannosaminyl-1,4-N-acetyl-D- glucosaminyldiphosphoundecaprenol in the cytosol. UDP-N-acetyl-D-mannosamine:N-acetyl-beta-D-glucosaminyldiphosphoundecaprenol beta-1,4-N-acetylmannosaminyltransferase (EC 2.4.1.187), no gene assigned.

enterobacterial common antigen biosynthesis
- UDP-N-acetylglucosamine + Undecaprenylphosphate -> UMP + Undecaprenyl diphospho N-acetyl-glucosamine in the cytosol. UDP-N-acetyl-D-glucosamine:undecaprenyl-phosphate N-acetyl-D-glucosamine phosphotransferase (EC 2.7.8.33), no gene assigned.